A KEGG organism pathway
Organism: Salmonella sp. SSDFZ69 (Prokaryotes > Bacteria > Enterobacteria > Salmonella) (part 1 of 3)
Derived from the reference map by orthology, which does not show that the pathway is active here.

## Reaction sequence 1
Step 1: L-Glutamate <=> L-Glutamyl-tRNA(Glu). tRNA(Glu) + L-Glutamate + ATP <=> L-Glutamyl-tRNA(Glu) + Diphosphate + AMP (R05578, EC 6.1.1.17). Catalysed by glutamyl-tRNA synthetase: EOS98_06895.
Step 2: L-Glutamyl-tRNA(Glu) <=> (S)-4-Amino-5-oxopentanoate. L-Glutamyl-tRNA(Glu) + NADPH + H+ <=> (S)-4-Amino-5-oxopentanoate + tRNA(Glu) + NADP+ (R04109, EC 1.2.1.70). Catalysed by glutamyl-tRNA reductase: EOS98_10340.
Step 3: (S)-4-Amino-5-oxopentanoate <=> 5-Aminolevulinate. 5-Aminolevulinate <=> (S)-4-Amino-5-oxopentanoate (R02272, EC 5.4.3.8). Catalysed by glutamate-1-semialdehyde 2,1-aminomutase: hemL (EOS98_18195).
Step 4: 5-Aminolevulinate <=> Porphobilinogen. 2 5-Aminolevulinate <=> Porphobilinogen + 2 H2O (R00036, EC 4.2.1.24). Catalysed by porphobilinogen synthase: EOS98_17250.
Step 5: Porphobilinogen <=> Hydroxymethylbilane. 4 Porphobilinogen + H2O <=> Hydroxymethylbilane + 4 Ammonia (R00084, EC 2.5.1.61). Catalysed by hydroxymethylbilane synthase: EOS98_22645.
Step 6: Hydroxymethylbilane <=> Uroporphyrinogen III. Hydroxymethylbilane <=> Uroporphyrinogen III + H2O (R03165, EC 4.2.1.75). Catalysed by uroporphyrinogen-III synthase: EOS98_22650.
Step 7: Uroporphyrinogen III <=> Coproporphyrinogen III. Uroporphyrinogen III <=> Coproporphyrinogen III + 4 CO2 (R03197, EC 4.1.1.37). Catalysed by uroporphyrinogen decarboxylase: EOS98_21495.
Step 8: Coproporphyrinogen III <=> Protoporphyrinogen IX. Coproporphyrinogen III + Oxygen <=> Protoporphyrinogen IX + 2 CO2 + 2 H2O (R03220, EC 1.3.3.3). Catalysed by coproporphyrinogen III oxidase: EOS98_06710. Alternatively: Coproporphyrinogen III + 2 S-Adenosyl-L-methionine <=> Protoporphyrinogen IX + 2 CO2 + 2 L-Methionine + 2 5'-Deoxyadenosine (R06895, EC 1.3.98.3). Catalysed by oxygen-independent coproporphyrinogen III oxidase: EOS98_22265, hemN (EOS98_22310).
Step 9: Protoporphyrinogen IX <=> Protoporphyrin. Protoporphyrinogen IX + 3 Quinone <=> Protoporphyrin + 3 Hydroquinone (R09489, EC 1.3.5.3). Catalysed by menaquinone-dependent protoporphyrinogen oxidase: EOS98_22395.
Step 10: Protoporphyrin <=> Heme. Protoporphyrin + Fe2+ <=> Heme + 2 H+ (R00310, EC 4.98.1.1). Catalysed by protoporphyrin/coproporphyrin ferrochelatase: EOS98_16650.

## Reaction sequence 2
Step 1: Pyruvate <=> (S)-2-Acetolactate. (S)-2-Acetolactate + CO2 <=> 2 Pyruvate (R00226, EC 2.2.1.6). Catalysed by acetolactate synthase I/II/III large subunit: ilvB (EOS98_00215), ilvI (EOS98_18650), EOS98_22840; acetolactate synthase I/III small subunit: ilvN (EOS98_00220), ilvN (EOS98_18645); acetolactate synthase II small subunit: ilvM (EOS98_22835).
Step 2: (S)-2-Acetolactate <=> 3-Hydroxy-3-methyl-2-oxobutanoic acid (R05071, EC 1.1.1.86). Catalysed by ketol-acid reductoisomerase: EOS98_22800.
Step 3: 3-Hydroxy-3-methyl-2-oxobutanoic acid <=> (R)-2,3-Dihydroxy-3-methylbutanoate. (R)-2,3-Dihydroxy-3-methylbutanoate + NADP+ <=> 3-Hydroxy-3-methyl-2-oxobutanoic acid + NADPH + H+ (R04440, EC 1.1.1.86). Catalysed by ketol-acid reductoisomerase: EOS98_22800.
Alternative to steps 2-3: (S)-2-Acetolactate => (R)-2,3-Dihydroxy-3-methylbutanoate. (R)-2,3-Dihydroxy-3-methylbutanoate + NADP+ <=> (S)-2-Acetolactate + NADPH + H+ (R04439, EC 1.1.1.86). Catalysed by ketol-acid reductoisomerase: EOS98_22800.
Step 4: (R)-2,3-Dihydroxy-3-methylbutanoate <=> 3-Methyl-2-oxobutanoic acid. (R)-2,3-Dihydroxy-3-methylbutanoate <=> 3-Methyl-2-oxobutanoic acid + H2O (R04441, EC 4.2.1.9). Catalysed by dihydroxy-acid dehydratase: EOS98_22825.
Step 5: 3-Methyl-2-oxobutanoic acid <=> L-Valine. L-Valine + 2-Oxoglutarate <=> 3-Methyl-2-oxobutanoic acid + L-Glutamate (R01214, EC 2.6.1.42). Catalysed by branched-chain amino acid aminotransferase: ilvE (EOS98_22830).
Step 6: New starting compound: 2-Oxobutanoate <=> (S)-2-Aceto-2-hydroxybutanoate. Pyruvate + 2-Oxobutanoate <=> (S)-2-Aceto-2-hydroxybutanoate + CO2 (R08648, EC 2.2.1.6). Catalysed by acetolactate synthase I/II/III large subunit: ilvB, ilvI, EOS98_22840; acetolactate synthase I/III small subunit: ilvN; acetolactate synthase II small subunit: ilvM.
Step 7: (S)-2-Aceto-2-hydroxybutanoate <=> (R)-3-Hydroxy-3-methyl-2-oxopentanoate (R05069, EC 1.1.1.86). Catalysed by ketol-acid reductoisomerase: EOS98_22800.
Step 8: (R)-3-Hydroxy-3-methyl-2-oxopentanoate <=> (R)-2,3-Dihydroxy-3-methylpentanoate. (R)-2,3-Dihydroxy-3-methylpentanoate + NADP+ <=> (R)-3-Hydroxy-3-methyl-2-oxopentanoate + NADPH + H+ (R05068, EC 1.1.1.86). Catalysed by ketol-acid reductoisomerase: EOS98_22800.
Step 9: (R)-2,3-Dihydroxy-3-methylpentanoate <=> (S)-3-Methyl-2-oxopentanoic acid. (R)-2,3-Dihydroxy-3-methylpentanoate <=> (S)-3-Methyl-2-oxopentanoic acid + H2O (R05070, EC 4.2.1.9). Catalysed by dihydroxy-acid dehydratase: EOS98_22825.
Step 10: (S)-3-Methyl-2-oxopentanoic acid <=> L-Isoleucine. L-Isoleucine + 2-Oxoglutarate <=> (S)-3-Methyl-2-oxopentanoic acid + L-Glutamate (R02199, EC 2.6.1.42). Catalysed by branched-chain amino acid aminotransferase: ilvE.

## Reaction sequence 3
Step 1: 5-Phospho-alpha-D-ribose 1-diphosphate <=> 1-(5-Phospho-D-ribosyl)-ATP. 1-(5-Phospho-D-ribosyl)-ATP + Diphosphate <=> ATP + 5-Phospho-alpha-D-ribose 1-diphosphate (R01071, EC 2.4.2.17). Catalysed by ATP phosphoribosyltransferase: EOS98_08640.
Step 2: 1-(5-Phospho-D-ribosyl)-ATP <=> Phosphoribosyl-AMP. 1-(5-Phospho-D-ribosyl)-ATP + H2O <=> Phosphoribosyl-AMP + Diphosphate (R04035, EC 3.6.1.31). Catalysed by phosphoribosyl-AMP cyclohydrolase / phosphoribosyl-ATP pyrophosphohydrolase: EOS98_08605.
Step 3: Phosphoribosyl-AMP <=> 5-(5-Phospho-D-ribosylaminoformimino)-1-(5-phosphoribosyl)-imidazole-4-carboxamide. Phosphoribosyl-AMP + H2O <=> 5-(5-Phospho-D-ribosylaminoformimino)-1-(5-phosphoribosyl)-imidazole-4-carboxamide (R04037, EC 3.5.4.19). Catalysed by phosphoribosyl-AMP cyclohydrolase / phosphoribosyl-ATP pyrophosphohydrolase: EOS98_08605.
Step 4: 5-(5-Phospho-D-ribosylaminoformimino)-1-(5-phosphoribosyl)-imidazole-4-carboxamide <=> N-(5'-Phospho-D-1'-ribulosylformimino)-5-amino-1-(5''-phospho-D-ribosyl)-4-imidazolecarboxamide (R04640, EC 5.3.1.16). Catalysed by phosphoribosylformimino-5-aminoimidazole carboxamide ribotide isomerase: EOS98_08615.
Step 5: N-(5'-Phospho-D-1'-ribulosylformimino)-5-amino-1-(5''-phospho-D-ribosyl)-4-imidazolecarboxamide <=> D-erythro-1-(Imidazol-4-yl)glycerol 3-phosphate. N-(5'-Phospho-D-1'-ribulosylformimino)-5-amino-1-(5''-phospho-D-ribosyl)-4-imidazolecarboxamide + L-Glutamine <=> D-erythro-1-(Imidazol-4-yl)glycerol 3-phosphate + 1-(5'-Phosphoribosyl)-5-amino-4-imidazolecarboxamide + L-Glutamate (R04558, EC 4.3.2.10). Catalysed by imidazole glycerol-phosphate synthase subunit HisF: hisF (EOS98_08610); imidazole glycerol-phosphate synthase subunit HisH: hisH (EOS98_08620).
Step 6: D-erythro-1-(Imidazol-4-yl)glycerol 3-phosphate <=> 3-(Imidazol-4-yl)-2-oxopropyl phosphate. D-erythro-1-(Imidazol-4-yl)glycerol 3-phosphate <=> 3-(Imidazol-4-yl)-2-oxopropyl phosphate + H2O (R03457, EC 4.2.1.19). Catalysed by imidazoleglycerol-phosphate dehydratase / histidinol-phosphatase: hisB (EOS98_08625).
Step 7: 3-(Imidazol-4-yl)-2-oxopropyl phosphate <=> L-Histidinol phosphate. L-Histidinol phosphate + 2-Oxoglutarate <=> 3-(Imidazol-4-yl)-2-oxopropyl phosphate + L-Glutamate (R03243, EC 2.6.1.9). Catalysed by histidinol-phosphate aminotransferase: EOS98_08630.
Step 8: L-Histidinol phosphate <=> L-Histidinol. L-Histidinol phosphate + H2O <=> L-Histidinol + Orthophosphate (R03013, EC 3.1.3.15). Catalysed by imidazoleglycerol-phosphate dehydratase / histidinol-phosphatase: hisB.
Step 9: L-Histidinol <=> L-Histidinal. L-Histidinol + NAD+ <=> L-Histidinal + NADH + H+ (R03012, EC 1.1.1.23). Catalysed by histidinol dehydrogenase: hisD (EOS98_08635).
Step 10: L-Histidinal <=> L-Histidine. L-Histidinal + H2O + NAD+ <=> L-Histidine + NADH + H+ (R01163, EC 1.1.1.23). Catalysed by histidinol dehydrogenase: hisD.

## Reaction sequence 4
Step 1: GTP <=> 2,5-Diamino-6-(5-phospho-D-ribosylamino)pyrimidin-4(3H)-one. GTP + 4 H2O <=> Formate + 2,5-Diamino-6-(5-phospho-D-ribosylamino)pyrimidin-4(3H)-one + 2 Orthophosphate (R00425, EC 3.5.4.25). Catalysed by GTP cyclohydrolase II: ribA (EOS98_10710).
Step 2: 2,5-Diamino-6-(5-phospho-D-ribosylamino)pyrimidin-4(3H)-one <=> 5-Amino-6-(5'-phosphoribosylamino)uracil. 2,5-Diamino-6-(5-phospho-D-ribosylamino)pyrimidin-4(3H)-one + H2O <=> 5-Amino-6-(5'-phosphoribosylamino)uracil + Ammonia (R03459, EC 3.5.4.26). Catalysed by diaminohydroxyphosphoribosylaminopyrimidine deaminase / 5-amino-6-(5-phosphoribosylamino)uracil reductase: ribD (EOS98_17030).
Step 3: 5-Amino-6-(5'-phosphoribosylamino)uracil <=> 5-Amino-6-(5'-phospho-D-ribitylamino)uracil. 5-Amino-6-(5'-phospho-D-ribitylamino)uracil + NADP+ <=> 5-Amino-6-(5'-phosphoribosylamino)uracil + NADPH + H+ (R03458, EC 1.1.1.193). Catalysed by diaminohydroxyphosphoribosylaminopyrimidine deaminase / 5-amino-6-(5-phosphoribosylamino)uracil reductase: ribD.
Step 4: 5-Amino-6-(5'-phospho-D-ribitylamino)uracil <=> 5-Amino-6-(1-D-ribitylamino)uracil. 5-Amino-6-(5'-phospho-D-ribitylamino)uracil + H2O <=> 5-Amino-6-(1-D-ribitylamino)uracil + Orthophosphate (R07280, EC 3.1.3.104). Catalysed by FMN hydrolase / 5-amino-6-(5-phospho-D-ribitylamino)uracil phosphatase: EOS98_14850; FMN hydrolase / 5-amino-6-(5-phospho-D-ribitylamino)uracil phosphatase: yigB (EOS98_22585).
Step 5: New starting compound: D-Ribulose 5-phosphate <=> L-3,4-Dihydroxybutan-2-one 4-phosphate. D-Ribulose 5-phosphate <=> L-3,4-Dihydroxybutan-2-one 4-phosphate + Formate (R07281, EC 4.1.99.12). Catalysed by 3,4-dihydroxy 2-butanone 4-phosphate synthase: ribB (EOS98_03340).
Step 6: 5-Amino-6-(1-D-ribitylamino)uracil + L-3,4-Dihydroxybutan-2-one 4-phosphate <=> 6,7-Dimethyl-8-(D-ribityl)lumazine. 5-Amino-6-(1-D-ribitylamino)uracil + L-3,4-Dihydroxybutan-2-one 4-phosphate <=> 6,7-Dimethyl-8-(D-ribityl)lumazine + 2 H2O + Orthophosphate (R04457, EC 2.5.1.78). Catalysed by 6,7-dimethyl-8-ribityllumazine synthase: EOS98_17025.
Step 7: 6,7-Dimethyl-8-(D-ribityl)lumazine <=> Riboflavin. 2 6,7-Dimethyl-8-(D-ribityl)lumazine <=> Riboflavin + 5-Amino-6-(1-D-ribitylamino)uracil (R00066, EC 2.5.1.9). Catalysed by riboflavin synthase: EOS98_12340.
Step 8: Riboflavin <=> FMN. ATP + Riboflavin <=> ADP + FMN (R00549, EC 2.7.1.26). Catalysed by riboflavin kinase / FMN adenylyltransferase: EOS98_19015.
Step 9: FMN <=> FAD. ATP + FMN <=> Diphosphate + FAD (R00161, EC 2.7.7.2). Catalysed by riboflavin kinase / FMN adenylyltransferase: EOS98_19015.

## Reaction sequence 5
Step 1: Chorismate <=> Isochorismate (R01717, EC 5.4.4.2). Catalysed by isochorismate synthase: entC (EOS98_16150); menaquinone-specific isochorismate synthase: menF (EOS98_07495).
Step 2: Isochorismate <=> 2-Succinyl-5-enolpyruvyl-6-hydroxy-3-cyclohexene-1-carboxylate. Isochorismate + 2-Oxoglutarate <=> 2-Succinyl-5-enolpyruvyl-6-hydroxy-3-cyclohexene-1-carboxylate + CO2 (R08165, EC 2.2.1.9). Catalysed by 2-succinyl-5-enolpyruvyl-6-hydroxy-3-cyclohexene-1-carboxylate synthase: EOS98_07500.
Step 3: 2-Succinyl-5-enolpyruvyl-6-hydroxy-3-cyclohexene-1-carboxylate <=> (1R,6R)-6-Hydroxy-2-succinylcyclohexa-2,4-diene-1-carboxylate. 2-Succinyl-5-enolpyruvyl-6-hydroxy-3-cyclohexene-1-carboxylate <=> (1R,6R)-6-Hydroxy-2-succinylcyclohexa-2,4-diene-1-carboxylate + Pyruvate (R08166, EC 4.2.99.20). Catalysed by 2-succinyl-6-hydroxy-2,4-cyclohexadiene-1-carboxylate synthase: EOS98_07505.
Step 4: (1R,6R)-6-Hydroxy-2-succinylcyclohexa-2,4-diene-1-carboxylate <=> 2-Succinylbenzoate. 2-Succinylbenzoate + H2O <=> (1R,6R)-6-Hydroxy-2-succinylcyclohexa-2,4-diene-1-carboxylate (R04031, EC 4.2.1.113). Catalysed by o-succinylbenzoate synthase: EOS98_07515.
Step 5: 2-Succinylbenzoate <=> 2-Succinylbenzoyl-CoA. ATP + 2-Succinylbenzoate + CoA <=> AMP + Diphosphate + 2-Succinylbenzoyl-CoA (R04030, EC 6.2.1.26). Catalysed by o-succinylbenzoate---CoA ligase: EOS98_07520.
Step 6: 2-Succinylbenzoyl-CoA <=> 1,4-Dihydroxy-2-naphthoyl-CoA. 2-Succinylbenzoyl-CoA <=> 1,4-Dihydroxy-2-naphthoyl-CoA + H2O (R07263, EC 4.1.3.36). Catalysed by naphthoate synthase: menB (EOS98_07510).
Step 7: 1,4-Dihydroxy-2-naphthoyl-CoA <=> 1,4-Dihydroxy-2-naphthoate. 1,4-Dihydroxy-2-naphthoyl-CoA + H2O <=> 1,4-Dihydroxy-2-naphthoate + CoA (R07262, EC 3.1.2.28). Catalysed by 1,4-dihydroxy-2-naphthoyl-CoA hydrolase: EOS98_12640.
Step 8: 1,4-Dihydroxy-2-naphthoate + all-trans-Polyprenyl diphosphate <=> Demethylmenaquinol. all-trans-Polyprenyl diphosphate + 1,4-Dihydroxy-2-naphthoate <=> Demethylmenaquinol + Diphosphate + CO2 (R10757, EC 2.5.1.74). Catalysed by 1,4-dihydroxy-2-naphthoate polyprenyltransferase: menA (EOS98_21860).
Step 9: Demethylmenaquinol <=> Menaquinol. Demethylmenaquinol + S-Adenosyl-L-methionine <=> Menaquinol + S-Adenosyl-L-homocysteine (R09736, EC 2.1.1.163). Catalysed by demethylmenaquinone methyltransferase / 2-methoxy-6-polyprenyl-1,4-benzoquinol methylase: ubiE (EOS98_22475).

## Reaction sequence 6
Step 1: Chorismate <=> 4-Hydroxybenzoate. 4-Hydroxybenzoate + Pyruvate <=> Chorismate (R01302, EC 4.1.3.40). Catalysed by chorismate lyase: EOS98_21155.
Step 2: 4-Hydroxybenzoate + all-trans-Polyprenyl diphosphate <=> 4-Hydroxy-3-polyprenylbenzoate. all-trans-Polyprenyl diphosphate + 4-Hydroxybenzoate <=> 4-Hydroxy-3-polyprenylbenzoate + Diphosphate (R05000, EC 2.5.1.39). Catalysed by 4-hydroxybenzoate polyprenyltransferase: EOS98_21150.
Step 3: 4-Hydroxy-3-polyprenylbenzoate <=> 2-Polyprenylphenol. 2-Polyprenylphenol + CO2 <=> 4-Hydroxy-3-polyprenylbenzoate (R04985, EC 4.1.1.98). Catalysed by 4-hydroxy-3-polyprenylbenzoate decarboxylase: EOS98_22435; flavin prenyltransferase: EOS98_04890, EOS98_07230.
Step 4: 2-Polyprenylphenol <=> 2-Polyprenyl-6-hydroxyphenol. 2-Polyprenylphenol + NADPH + H+ + Oxygen <=> 2-Polyprenyl-6-hydroxyphenol + NADP+ + H2O (R08768, EC 1.14.13.240). Catalysed by 2-polyprenylphenol 6-hydroxylase: EOS98_04120.
Step 5: 2-Polyprenyl-6-hydroxyphenol <=> 2-Polyprenyl-6-methoxyphenol. 2-Polyprenyl-6-hydroxyphenol + S-Adenosyl-L-methionine <=> 2-Polyprenyl-6-methoxyphenol + S-Adenosyl-L-homocysteine (R08769, EC 2.1.1.222). Catalysed by 2-polyprenyl-6-hydroxyphenyl methylase / 3-demethylubiquinone-9 3-methyltransferase: EOS98_07645.
Step 6: 2-Polyprenyl-6-methoxyphenol <=> 2-Methoxy-6-all-trans-polyprenyl-1,4-benzoquinol. 2-Polyprenyl-6-methoxyphenol + Oxygen <=> 2-Methoxy-6-all-trans-polyprenyl-1,4-benzoquinol + H2O (R12658, EC 1.14.13.-). Catalysed by 2-octaprenyl-6-methoxyphenol hydroxylase: EOS98_04115.
Step 7: 2-Methoxy-6-all-trans-polyprenyl-1,4-benzoquinol <=> 5-Methoxy-2-methyl-3-(all-trans-polyprenyl)benzene-1,4-diol. S-Adenosyl-L-methionine + 2-Methoxy-6-all-trans-polyprenyl-1,4-benzoquinol <=> S-Adenosyl-L-homocysteine + 5-Methoxy-2-methyl-3-(all-trans-polyprenyl)benzene-1,4-diol (R09737, EC 2.1.1.201). Catalysed by demethylmenaquinone methyltransferase / 2-methoxy-6-polyprenyl-1,4-benzoquinol methylase: ubiE.
Step 8: 5-Methoxy-2-methyl-3-(all-trans-polyprenyl)benzene-1,4-diol <=> 3-Demethylubiquinol. 5-Methoxy-2-methyl-3-(all-trans-polyprenyl)benzene-1,4-diol + Reduced acceptor + Oxygen <=> 3-Demethylubiquinol + Acceptor + H2O (R12067, EC 1.14.99.60). Catalysed by 3-demethoxyubiquinol 3-hydroxylase: EOS98_15765.
Step 9: 3-Demethylubiquinol <=> Ubiquinol. S-Adenosyl-L-methionine + 3-Demethylubiquinol <=> S-Adenosyl-L-homocysteine + Ubiquinol (R12657, EC 2.1.1.64). Catalysed by 2-polyprenyl-6-hydroxyphenyl methylase / 3-demethylubiquinone-9 3-methyltransferase: EOS98_07645.

## Reaction sequence 7
Step 1: D-Glyceraldehyde 3-phosphate + Pyruvate <=> 1-Deoxy-D-xylulose 5-phosphate. Pyruvate + D-Glyceraldehyde 3-phosphate <=> 1-Deoxy-D-xylulose 5-phosphate + CO2 (R05636, EC 2.2.1.7). Catalysed by 1-deoxy-D-xylulose-5-phosphate synthase: EOS98_17000.
Step 2: 1-Deoxy-D-xylulose 5-phosphate <=> 2-C-Methyl-D-erythritol 4-phosphate. 2-C-Methyl-D-erythritol 4-phosphate + NADP+ <=> 1-Deoxy-D-xylulose 5-phosphate + NADPH + H+ (R05688, EC 1.1.1.267). Catalysed by 1-deoxy-D-xylulose-5-phosphate reductoisomerase: EOS98_18105.
Step 3: 2-C-Methyl-D-erythritol 4-phosphate <=> 4-(Cytidine 5'-diphospho)-2-C-methyl-D-erythritol. 2-C-Methyl-D-erythritol 4-phosphate + CTP <=> 4-(Cytidine 5'-diphospho)-2-C-methyl-D-erythritol + Diphosphate (R05633, EC 2.7.7.60). Catalysed by 2-C-methyl-D-erythritol 4-phosphate cytidylyltransferase: EOS98_04845.
Step 4: 4-(Cytidine 5'-diphospho)-2-C-methyl-D-erythritol <=> 2-Phospho-4-(cytidine 5'-diphospho)-2-C-methyl-D-erythritol. 4-(Cytidine 5'-diphospho)-2-C-methyl-D-erythritol + ATP <=> 2-Phospho-4-(cytidine 5'-diphospho)-2-C-methyl-D-erythritol + ADP (R05634, EC 2.7.1.148). Catalysed by 4-diphosphocytidyl-2-C-methyl-D-erythritol kinase: EOS98_10330.
Step 5: 2-Phospho-4-(cytidine 5'-diphospho)-2-C-methyl-D-erythritol <=> 2-C-Methyl-D-erythritol 2,4-cyclodiphosphate. 2-Phospho-4-(cytidine 5'-diphospho)-2-C-methyl-D-erythritol <=> 2-C-Methyl-D-erythritol 2,4-cyclodiphosphate + CMP (R05637, EC 4.6.1.12). Catalysed by 2-C-methyl-D-erythritol 2,4-cyclodiphosphate synthase: EOS98_04850.
Step 6: 2-C-Methyl-D-erythritol 2,4-cyclodiphosphate <=> 1-Hydroxy-2-methyl-2-butenyl 4-diphosphate. 2-C-Methyl-D-erythritol 2,4-cyclodiphosphate + 2 Reduced ferredoxin <=> 1-Hydroxy-2-methyl-2-butenyl 4-diphosphate + H2O + 2 Oxidized ferredoxin (R08689, EC 1.17.7.1). Catalysed by (E)-4-hydroxy-3-methylbut-2-enyl-diphosphate synthase: EOS98_06335. Alternatively: 1-Hydroxy-2-methyl-2-butenyl 4-diphosphate + H2O + Oxidized flavodoxin <=> 2-C-Methyl-D-erythritol 2,4-cyclodiphosphate + Reduced flavodoxin (R10859, EC 1.17.7.3). Catalysed by (E)-4-hydroxy-3-methylbut-2-enyl-diphosphate synthase: EOS98_06335.
Step 7: 1-Hydroxy-2-methyl-2-butenyl 4-diphosphate <=> Isopentenyl diphosphate. 1-Hydroxy-2-methyl-2-butenyl 4-diphosphate + 2 Reduced ferredoxin + 2 H+ <=> Isopentenyl diphosphate + 2 Oxidized ferredoxin + H2O (R05884, EC 1.17.7.4). Catalysed by 4-hydroxy-3-methylbut-2-en-1-yl diphosphate reductase: EOS98_18995.
Step 8: Isopentenyl diphosphate <=> Dimethylallyl diphosphate (R01123, EC 5.3.3.2). Catalysed by isopentenyl-diphosphate Delta-isomerase: EOS98_04215.

## Reaction sequence 8
Step 1: L-Glutamyl-tRNA(Glu) <=> (S)-4-Amino-5-oxopentanoate. Reaction R04109 (EOS98_10340), as in step 2 of reaction sequence 1.
Step 2: (S)-4-Amino-5-oxopentanoate <=> 5-Aminolevulinate. Reaction R02272 (hemL), as in step 3 of reaction sequence 1.
Step 3: 5-Aminolevulinate <=> Porphobilinogen. Reaction R00036 (EOS98_17250), as in step 4 of reaction sequence 1.
Step 4: Porphobilinogen <=> Hydroxymethylbilane. Reaction R00084 (EOS98_22645), as in step 5 of reaction sequence 1.
Step 5: Hydroxymethylbilane <=> Uroporphyrinogen III. Reaction R03165 (EOS98_22650), as in step 6 of reaction sequence 1.
Step 6: Uroporphyrinogen III <=> Precorrin 2. 2 S-Adenosyl-L-methionine + Uroporphyrinogen III <=> 2 S-Adenosyl-L-homocysteine + Precorrin 2 (R03194, EC 2.1.1.107). Catalysed by uroporphyrin-III C-methyltransferase / precorrin-2 dehydrogenase / sirohydrochlorin ferrochelatase: cobA (EOS98_01890); uroporphyrin-III C-methyltransferase: EOS98_22655.
Step 7: Precorrin 2 <=> Sirohydrochlorin. Precorrin 2 + NAD+ <=> Sirohydrochlorin + NADH + H+ (R03947, EC 1.3.1.76). Catalysed by uroporphyrin-III C-methyltransferase / precorrin-2 dehydrogenase / sirohydrochlorin ferrochelatase: cobA.
Step 8: Sirohydrochlorin <=> Siroheme. Siroheme + 2 H+ <=> Fe2+ + Sirohydrochlorin (R02864, EC 4.99.1.4). Catalysed by uroporphyrin-III C-methyltransferase / precorrin-2 dehydrogenase / sirohydrochlorin ferrochelatase: cobA.

## Reaction sequence 9
Step 1: Chorismate <=> 4-Hydroxybenzoate. Reaction R01302 (EOS98_21155), as in step 1 of reaction sequence 6.
Step 2: 4-Hydroxybenzoate + all-trans-Polyprenyl diphosphate <=> 4-Hydroxy-3-polyprenylbenzoate. Reaction R05000 (EOS98_21150), as in step 2 of reaction sequence 6.
Step 3: 4-Hydroxy-3-polyprenylbenzoate <=> 2-Polyprenylphenol. Reaction R04985 (EOS98_22435, EOS98_04890, EOS98_07230), as in step 3 of reaction sequence 6.
Step 4: 2-Polyprenylphenol <=> 2-Polyprenyl-6-hydroxyphenol. 2-Polyprenylphenol + Prephenate + Acceptor <=> 2-Polyprenyl-6-hydroxyphenol + Phenylpyruvate + CO2 + Reduced acceptor (R13439, EC 1.97.1.15). Catalysed by 2-(all-trans-polyprenyl)phenol 6-hydroxylase (prephenate) UbiU: EOS98_02910; 2-(all-trans-polyprenyl)phenol 6-hydroxylase (prephenate) UbiV: EOS98_02905.
Step 5: 2-Polyprenyl-6-hydroxyphenol <=> 2-Polyprenyl-6-methoxyphenol. Reaction R08769 (EOS98_07645), as in step 5 of reaction sequence 6.
Step 6: 2-Polyprenyl-6-methoxyphenol <=> 2-Methoxy-6-all-trans-polyprenyl-1,4-benzoquinol. 2-Polyprenyl-6-methoxyphenol + Prephenate + Acceptor <=> 2-Methoxy-6-all-trans-polyprenyl-1,4-benzoquinol + Phenylpyruvate + CO2 + Reduced acceptor (R13440, EC 1.97.1.15). Catalysed by 2-(all-trans-polyprenyl)phenol 6-hydroxylase (prephenate) UbiU: EOS98_02910; 2-(all-trans-polyprenyl)phenol 6-hydroxylase (prephenate) UbiV: EOS98_02905.
Step 7: 2-Methoxy-6-all-trans-polyprenyl-1,4-benzoquinol <=> 5-Methoxy-2-methyl-3-(all-trans-polyprenyl)benzene-1,4-diol. Reaction R09737 (ubiE), as in step 7 of reaction sequence 6.
Step 8: 5-Methoxy-2-methyl-3-(all-trans-polyprenyl)benzene-1,4-diol <=> 3-Demethylubiquinol. 5-Methoxy-2-methyl-3-(all-trans-polyprenyl)benzene-1,4-diol + Prephenate + Acceptor <=> 3-Demethylubiquinol + Phenylpyruvate + CO2 + Reduced acceptor (R13441, EC 1.97.1.15). Catalysed by 2-(all-trans-polyprenyl)phenol 6-hydroxylase (prephenate) UbiU: EOS98_02910; 2-(all-trans-polyprenyl)phenol 6-hydroxylase (prephenate) UbiV: EOS98_02905.
Step 9: 3-Demethylubiquinol <=> Ubiquinol. Reaction R12657 (EOS98_07645), as in step 9 of reaction sequence 6.

## Reaction sequence 10
Step 1: Phosphoenolpyruvate + D-Erythrose 4-phosphate <=> 2-Dehydro-3-deoxy-D-arabino-heptonate 7-phosphate. Phosphoenolpyruvate + D-Erythrose 4-phosphate + H2O <=> 2-Dehydro-3-deoxy-D-arabino-heptonate 7-phosphate + Orthophosphate (R01826, EC 2.5.1.54). Catalysed by 3-deoxy-7-phosphoheptulonate synthase: EOS98_05840, EOS98_12735, EOS98_15375.
Step 2: 2-Dehydro-3-deoxy-D-arabino-heptonate 7-phosphate <=> 3-Dehydroquinate. 2-Dehydro-3-deoxy-D-arabino-heptonate 7-phosphate <=> 3-Dehydroquinate + Orthophosphate (R03083, EC 4.2.3.4). Catalysed by 3-dehydroquinate synthase: EOS98_01850.
Step 3: 3-Dehydroquinate <=> 3-Dehydroshikimate. 3-Dehydroquinate <=> 3-Dehydroshikimate + H2O (R03084, EC 4.2.1.10). Catalysed by 3-dehydroquinate dehydratase I: EOS98_12680.
Step 4: 3-Dehydroshikimate <=> Shikimate. Shikimate + NADP+ <=> 3-Dehydroshikimate + NADPH + H+ (R02413, EC 1.1.1.25, 1.1.1.282). Catalysed by shikimate dehydrogenase: EOS98_02270; quinate/shikimate dehydrogenase: EOS98_12675.
Step 5: Shikimate <=> Shikimate 3-phosphate. ATP + Shikimate <=> ADP + Shikimate 3-phosphate (R02412, EC 2.7.1.71). Catalysed by shikimate kinase: aroK (EOS98_01845), aroL (EOS98_17165).
Step 6: Shikimate 3-phosphate <=> 5-O-(1-Carboxyvinyl)-3-phosphoshikimate. Phosphoenolpyruvate + Shikimate 3-phosphate <=> Orthophosphate + 5-O-(1-Carboxyvinyl)-3-phosphoshikimate (R03460, EC 2.5.1.19). Catalysed by 3-phosphoshikimate 1-carboxyvinyltransferase: aroA (EOS98_14480).
Step 7: 5-O-(1-Carboxyvinyl)-3-phosphoshikimate <=> Chorismate. 5-O-(1-Carboxyvinyl)-3-phosphoshikimate <=> Chorismate + Orthophosphate (R01714, EC 4.2.3.5). Catalysed by chorismate synthase: EOS98_07090.

## Reaction sequence 11
Step 1: Chorismate <=> Anthranilate. Chorismate + Ammonia <=> Anthranilate + Pyruvate + H2O (R00985, EC 4.1.3.27). Catalysed by anthranilate synthase component I: trpE (EOS98_10635); anthranilate synthase/phosphoribosyltransferase: trpD (EOS98_10630). Alternatively: Chorismate + L-Glutamine <=> Anthranilate + Pyruvate + L-Glutamate (R00986, EC 4.1.3.27). Catalysed by anthranilate synthase component I: trpE; anthranilate synthase/phosphoribosyltransferase: trpD.
Step 2: Anthranilate <=> N-(5-Phospho-D-ribosyl)anthranilate. N-(5-Phospho-D-ribosyl)anthranilate + Diphosphate <=> Anthranilate + 5-Phospho-alpha-D-ribose 1-diphosphate (R01073, EC 2.4.2.18). Catalysed by anthranilate synthase/phosphoribosyltransferase: trpD.
Step 3: N-(5-Phospho-D-ribosyl)anthranilate <=> 1-(2-Carboxyphenylamino)-1-deoxy-D-ribulose 5-phosphate (R03509, EC 5.3.1.24). Catalysed by indole-3-glycerol phosphate synthase / phosphoribosylanthranilate isomerase: trpF (EOS98_10625).
Step 4: 1-(2-Carboxyphenylamino)-1-deoxy-D-ribulose 5-phosphate <=> Indoleglycerol phosphate. 1-(2-Carboxyphenylamino)-1-deoxy-D-ribulose 5-phosphate <=> Indoleglycerol phosphate + CO2 + H2O (R03508, EC 4.1.1.48). Catalysed by indole-3-glycerol phosphate synthase / phosphoribosylanthranilate isomerase: trpF.
Step 5: Indoleglycerol phosphate <=> L-Tryptophan. L-Serine + Indoleglycerol phosphate <=> L-Tryptophan + D-Glyceraldehyde 3-phosphate + H2O (R02722, EC 4.2.1.20). Catalysed by tryptophan synthase alpha chain: EOS98_10615; tryptophan synthase beta chain: trpB (EOS98_10620).

## Reaction sequence 12
Step 1: Acetyl-CoA + Oxaloacetate <=> Citrate. Citrate + CoA <=> Acetyl-CoA + H2O + Oxaloacetate (R00351, EC 2.3.3.1, 2.3.3.5). Catalysed by citrate synthase: EOS98_15525; 2-methylcitrate synthase: EOS98_17265.
Step 2: Citrate <=> cis-Aconitate. Citrate <=> cis-Aconitate + H2O (R01325, EC 4.2.1.3). Catalysed by aconitate hydratase: acnA (EOS98_10705); aconitate hydratase 2 / 2-methylisocitrate dehydratase: acnB (EOS98_18425).
Step 3: cis-Aconitate <=> Isocitrate. Isocitrate <=> cis-Aconitate + H2O (R01900, EC 4.2.1.3). Catalysed by aconitate hydratase: acnA; aconitate hydratase 2 / 2-methylisocitrate dehydratase: acnB.
Step 4: Isocitrate <=> Glyoxylate. Isocitrate <=> Succinate + Glyoxylate (R00479, EC 4.1.3.1). Catalysed by isocitrate/methylisocitrate lyase: aceA (EOS98_21410).
Step 5: Acetyl-CoA + Glyoxylate <=> (S)-Malate. (S)-Malate + CoA <=> Acetyl-CoA + H2O + Glyoxylate (R00472, EC 2.3.3.9). Catalysed by malate synthase: EOS98_21415.
Step 6: (S)-Malate <=> Oxaloacetate. (S)-Malate + NAD+ <=> Oxaloacetate + NADH + H+ (R00342, EC 1.1.1.37). Catalysed by malate dehydrogenase: EOS98_02490.

## Reaction sequence 13
Step 1: L-Aspartate <=> 4-Phospho-L-aspartate. ATP + L-Aspartate <=> ADP + 4-Phospho-L-aspartate (R00480, EC 2.7.2.4). Catalysed by aspartate kinase: lysC (EOS98_21220); bifunctional aspartokinase / homoserine dehydrogenase 1: EOS98_19230; bifunctional aspartokinase / homoserine dehydrogenase 2: EOS98_21805.
Step 2: 4-Phospho-L-aspartate <=> L-Aspartate 4-semialdehyde. L-Aspartate 4-semialdehyde + Orthophosphate + NADP+ <=> 4-Phospho-L-aspartate + NADPH + H+ (R02291, EC 1.2.1.11). Catalysed by aspartate-semialdehyde dehydrogenase: asd (EOS98_01615).

This pathway is Biosynthesis of secondary metabolites - Salmonella sp. SSDFZ69.
KEGG pathway salz01110
Class: Pathway map
